AGORA2 Gordonia terrae C 6: Glycerophospholipid metabolism
Organism: Gordonia terrae C 6
151 reactions and 24 genes.
Reactions are grouped by the subsystem they have in other AGORA2 strains.

reaction | equation | compartment | EC | gene rule | PMID
14-methyl-hexa-decanoyl-ACP[acyl-carrier-protein] transferase | 14-methyl-hexa-decanoyl-ACP + CoA <=> acyl carrier protein + fa12coa,Anteiso-C17:0 CoA Anteisoheptadecanoyl-CoA | cytoplasm | 2.3.1.180 | g.31992.CDS.254 or g.31992.CDS.4207 | -
2-methylbutanoyl-CoA[acyl-carrier-protein] transferase | 2-methylbutanoyl-CoA(4-) + acyl carrier protein <=> 2-methylbutanoyl-ACP,2-methylbutyryl-ACP + CoA | cytoplasm | 2.3.1.180 | g.31992.CDS.254 or g.31992.CDS.4207 | -
12-methyl-tetra-decanoyl-ACP[acyl-carrier-protein] transferase | 12-methyl-tetra-decanoyl-ACP + CoA <=> acyl carrier protein + fa4coa,Anteiso-C15:0 CoA Anteisopentadecanoyl-CoA | cytoplasm | 2.3.1.180 | g.31992.CDS.4207 or g.31992.CDS.254 | -
2-methylpropionyl-CoA[acyl-carrier-protein] transferase | acyl carrier protein + isobutyryl-CoA(4-) <=> 2-methylpropionyl-ACP,isobutyryl-ACP + CoA | cytoplasm | 2.3.1.180 | g.31992.CDS.254 or g.31992.CDS.4207 | -
14-methyl-pentadecanoyl-ACP[acyl-carrier-protein] transferase | 14-methyl-pentadecanoyl-ACP + CoA <=> acyl carrier protein + fa6coa,Iso-C16:0 CoA Isohexadecanoyl-CoA | cytoplasm | 2.3.1.180 | g.31992.CDS.254 or g.31992.CDS.4207 | -
15-methyl-hexa-decanoyl-ACP[acyl-carrier-protein] transferase | 15-methyl-hexa-decanoyl-ACP + CoA <=> acyl carrier protein + fa11coa, Iso-C17:0 CoA Isoheptadecanoyl-CoA | cytoplasm | 2.3.1.180 | g.31992.CDS.4207 or g.31992.CDS.254 | -
13-methyl-tetra-decanoyl-ACP[acyl-carrier-protein] transferase | 13-methyl-tetra-decanoyl-ACP + CoA <=> acyl carrier protein + fa3coa,Iso-C15:0 CoA Isopentadecanoyl-CoA | cytoplasm | 2.3.1.180 | g.31992.CDS.254 or g.31992.CDS.4207 | -
12-methyl-tridecanoyl-ACP[acyl-carrier-protein] transferase | 12-methyl-tridecanoyl-ACP + CoA <=> acyl carrier protein + fa1coa,Iso-C14:0 CoA Isotetradecanoyl-CoA | cytoplasm | 2.3.1.180 | g.31992.CDS.254 or g.31992.CDS.4207 | -
3-methylbutanoyl-CoA[acyl-carrier-protein] transferase | acyl carrier protein + Isovaleryl-CoA <=> 3-methylbutanoyl-ACP,isovaleryl-ACP + CoA | cytoplasm | 2.3.1.180 | g.31992.CDS.4207 or g.31992.CDS.254 | -
hexadecanoyl-ACP[acyl-carrier-protein] transferase | CoA + Palmitoyl-ACP (n-C16:0ACP) <=> acyl carrier protein + Palmitoyl-CoA (n-C16:0CoA) | cytoplasm | 2.3.1.180 | g.31992.CDS.254 or g.31992.CDS.4207 | -
stearyl-ACP[acyl-carrier-protein] transferase | CoA + Octadecanoyl-ACP (n-C18:0ACP) <=> acyl carrier protein + Stearoyl-CoA (n-C18:0CoA) | cytoplasm | 2.3.1.180 | g.31992.CDS.254 or g.31992.CDS.4207 | -
tetradecanoyl-ACP[acyl-carrier-protein] transferase | CoA + Myristoyl-ACP (n-C14:0ACP) <=> acyl carrier protein + Tetradecanoyl-CoA (n-C14:0CoA) | cytoplasm | 2.3.1.180 | g.31992.CDS.4207 or g.31992.CDS.254 | -
myristoyl-1-acylglycerol-3-phosphate O-acyltransferase | 1-tetradecanoyl-sn-glycerol 3-phosphate + Tetradecanoyl-CoA (n-C14:0CoA) => CoA + 1,2-ditetradecanoyl-sn-glycerol 3-phosphate | cytoplasm | 2.3.1.51 | g.31992.CDS.4113 or g.31992.CDS.4623 or g.31992.CDS.715 or g.31992.CDS.3100 or g.31992.CDS.4002 | -
CDP-diacylglycerol synthetase (n-C14:0) | CTP + H+ + 1,2-ditetradecanoyl-sn-glycerol 3-phosphate => CDP-1,2-ditetradecanoylglycerol + Diphosphate | cytoplasm | 2.7.7.41 | g.31992.CDS.1348 | -
Phosphatidylglycerol synthase (n-C14:0) | CDP-1,2-ditetradecanoylglycerol + Glycerol 3-phosphate => CMP + H+ + Phosphatidylglycerophosphate (ditetradecanoyl, n-C14:0) | cytoplasm | 2.7.8.5 | g.31992.CDS.3191 or g.31992.CDS.2035 or g.31992.CDS.693 or g.31992.CDS.54 | -
Phosphatidylserine syntase (n-C14:0) | CDP-1,2-ditetradecanoylglycerol + L-serine => CMP + H+ + phosphatidylserine (ditetradecanoyl, n-C14:0) | cytoplasm | 2.7.8.8 | g.31992.CDS.2411 | -
Phosphatidylserine decarboxylase (n-C14:0) | H+ + phosphatidylserine (ditetradecanoyl, n-C14:0) => CO2 + phosphatidylethanolamine (ditetradecanoyl, n-C14:0) | cytoplasm | 4.1.1.65 | g.31992.CDS.2165 | -
stearoyl-1-acylglycerol-3-phosphate O-acyltransferase | 1-octadecanoyl-sn-glycerol 3-phosphate + Stearoyl-CoA (n-C18:0CoA) => CoA + 1,2-dioctadecanoyl-sn-glycerol 3-phosphate | cytoplasm | 2.3.1.51 | g.31992.CDS.3100 or g.31992.CDS.715 or g.31992.CDS.4623 or g.31992.CDS.4113 or g.31992.CDS.4002 | -
CDP-diacylglycerol synthetase (n-C18:0) | CTP + H+ + 1,2-dioctadecanoyl-sn-glycerol 3-phosphate => CDP-1,2-dioctadecanoylglycerol + Diphosphate | cytoplasm | 2.7.7.41 | g.31992.CDS.1348 | -
Phosphatidylglycerol synthase (n-C18:0) | CDP-1,2-dioctadecanoylglycerol + Glycerol 3-phosphate => CMP + H+ + Phosphatidylglycerophosphate (dioctadecanoyl, n-C18:0) | cytoplasm | 2.7.8.5 | g.31992.CDS.3191 or g.31992.CDS.2035 or g.31992.CDS.54 or g.31992.CDS.693 | -
phosphatidylglycerol phosphate phosphatase (n-C18:0) | H2O + Phosphatidylglycerophosphate (dioctadecanoyl, n-C18:0) => Phosphatidylglycerol (dioctadecanoyl, n-C18:0) + phosphate | cytoplasm | 3.1.3.27 | - | -
stearoyl-cardiolipin synthase | 2 Phosphatidylglycerol (dioctadecanoyl, n-C18:0) <=> cardiolipin (tetraoctadecanoyl, n-C18:0) + Glycerol | cytoplasm | 2.7.8.- | - | -
anteisoheptadecanoyl-cardiolipin synthase | 2 Phosphatidylglycerol (14-methyl-hexadecanoyl, anteiso-C17) <=> cardiolipin (14-methyl-hexadecanoyl, anteiso-C17) + Glycerol | cytoplasm | 2.7.8.- | - | -
isoheptadecanoyl-cardiolipin synthase | 2 Phosphatidylglycerol (15-methyl-hexadecanoyl, iso-C17) <=> cardiolipin (15-methyl-hexadecanoyl, iso-C17) + Glycerol | cytoplasm | 2.7.8.- | - | -
Glycerol Kinase | ATP + Glycerol => ADP + Glycerol 3-phosphate + H+ | cytoplasm | 2.7.1.30 | g.31992.CDS.1417 | -
glycerol-3-phosphate acyltransferase (C12:0) | Dodecanoyl-ACP (n-C12:0ACP) + Glycerol 3-phosphate => 1-acyl-sn-glycerol 3-phosphate(2-) + acyl carrier protein | cytoplasm | 2.3.1.15 | g.31992.CDS.4013 | -
1-tetradecanoyl-sn-glycerol 3-phosphate O-acyltransferase (n-C12:0) | 1-acyl-sn-glycerol 3-phosphate(2-) + Dodecanoyl-ACP (n-C12:0ACP) => acyl carrier protein + 1,2-didodecanoyl-sn-glycerol 3-phosphate | cytoplasm | 2.3.1.51 | g.31992.CDS.4002 or g.31992.CDS.3100 or g.31992.CDS.4623 or g.31992.CDS.715 or g.31992.CDS.4113 | -
CDP-diacylglycerol synthetase (n-C12:0) | CTP + H+ + 1,2-didodecanoyl-sn-glycerol 3-phosphate => CDP-1,2-didodecanoylglycerol + Diphosphate | cytoplasm | 2.7.7.41 | g.31992.CDS.1348 | -
Phosphatidylglycerol synthase (n-C12:0) | CDP-1,2-didodecanoylglycerol + Glycerol 3-phosphate => CMP + H+ + Phosphatidylglycerophosphate (didodecanoyl, n-C12:0) | cytoplasm | 2.7.8.5 | g.31992.CDS.54 or g.31992.CDS.693 or g.31992.CDS.2035 or g.31992.CDS.3191 | -
Phosphatidylserine syntase (n-C12:0) | CDP-1,2-didodecanoylglycerol + L-serine => CMP + H+ + phosphatidylserine (didodecanoyl, n-C12:0) | cytoplasm | 2.7.8.8 | g.31992.CDS.2411 | -
Phosphatidylserine decarboxylase (n-C12:0) | H+ + phosphatidylserine (didodecanoyl, n-C12:0) => CO2 + phosphatidylethanolamine (didodecanoyl, n-C12:0) | cytoplasm | 4.1.1.65 | g.31992.CDS.2165 | -
Lysophospholipase L1 (2-acylglycerophosphotidate, n-C12:0) | 1-acyl-sn-glycerol 3-phosphate(2-) + H2O => laurate + Glycerol 3-phosphate + H+ | cytoplasm | 3.1.1.5 | g.31992.CDS.1237 or g.31992.CDS.830 | -
glycerol-3-phosphate acyltransferase (C14:0) | Glycerol 3-phosphate + Myristoyl-ACP (n-C14:0ACP) => 1-tetradecanoyl-sn-glycerol 3-phosphate + acyl carrier protein | cytoplasm | 2.3.1.15 | g.31992.CDS.4013 | -
1-tetradecanoyl-sn-glycerol 3-phosphate O-acyltransferase (n-C14:0) | 1-tetradecanoyl-sn-glycerol 3-phosphate + Myristoyl-ACP (n-C14:0ACP) => acyl carrier protein + 1,2-ditetradecanoyl-sn-glycerol 3-phosphate | cytoplasm | 2.3.1.51 | g.31992.CDS.4002 or g.31992.CDS.715 or g.31992.CDS.4623 or g.31992.CDS.3100 or g.31992.CDS.4113 | -
Lysophospholipase L1 (2-acylglycerophosphotidate, n-C14:0) | 1-tetradecanoyl-sn-glycerol 3-phosphate + H2O => Glycerol 3-phosphate + H+ + tetradecanoate (n-C14:0) | cytoplasm | 3.1.1.5 | g.31992.CDS.830 or g.31992.CDS.1237 | -
glycerol-3-phosphate acyltransferase (C14:1) | Glycerol 3-phosphate + cis-tetradec-7-enoyl-[acyl-carrier protein] (n-C14:1) => 1-tetradec-7-enoyl-sn-glycerol 3-phosphate + acyl carrier protein | cytoplasm | 2.3.1.15 | g.31992.CDS.4013 | -
1-tetradec-7-enoyl-sn-glycerol 3-phosphate O-acyltransferase (n-C14:1) | 1-tetradec-7-enoyl-sn-glycerol 3-phosphate + cis-tetradec-7-enoyl-[acyl-carrier protein] (n-C14:1) => acyl carrier protein + 1,2-ditetradec-7-enoyl-sn-glycerol 3-phosphate | cytoplasm | 2.3.1.51 | g.31992.CDS.4113 or g.31992.CDS.3100 or g.31992.CDS.4623 or g.31992.CDS.715 or g.31992.CDS.4002 | -
CDP-diacylglycerol synthetase (n-C14:1) | CTP + H+ + 1,2-ditetradec-7-enoyl-sn-glycerol 3-phosphate => CDP-1,2-ditetradec-7-enoylglycerol + Diphosphate | cytoplasm | 2.7.7.41 | g.31992.CDS.1348 | -
Phosphatidylglycerol synthase (n-C14:1) | CDP-1,2-ditetradec-7-enoylglycerol + Glycerol 3-phosphate => CMP + H+ + Phosphatidylglycerophosphate (ditetradec-7-enoyl, n-C14:1) | cytoplasm | 2.7.8.5 | g.31992.CDS.693 or g.31992.CDS.54 or g.31992.CDS.3191 or g.31992.CDS.2035 | -
Phosphatidylserine syntase (n-C14:1) | CDP-1,2-ditetradec-7-enoylglycerol + L-serine => CMP + H+ + phosphatidylserine (ditetradec-7-enoyl, n-C14:1) | cytoplasm | 2.7.8.8 | g.31992.CDS.2411 | -
Phosphatidylserine decarboxylase (n-C14:1) | H+ + phosphatidylserine (ditetradec-7-enoyl, n-C14:1) => CO2 + phosphatidylethanolamine (ditetradec-7-enoyl, n-C14:1) | cytoplasm | 4.1.1.65 | g.31992.CDS.2165 | -
Lysophospholipase L1 (2-acylglycerophosphotidate, n-C14:1) | 1-tetradec-7-enoyl-sn-glycerol 3-phosphate + H2O => Glycerol 3-phosphate + H+ + tetradecenoate (n-C14:1) | cytoplasm | 3.1.1.5 | g.31992.CDS.1237 or g.31992.CDS.830 | -
glycerol-3-phosphate acyltransferase (C16:0) | Glycerol 3-phosphate + Palmitoyl-ACP (n-C16:0ACP) => 1-hexadecanoyl-sn-glycerol 3-phosphate + acyl carrier protein | cytoplasm | 2.3.1.15 | g.31992.CDS.4013 | -
palmitoyl-1-acylglycerol-3-phosphate O-acyltransferase | 1-hexadecanoyl-sn-glycerol 3-phosphate + Palmitoyl-CoA (n-C16:0CoA) => CoA + 1,2-dihexadecanoyl-sn-glycerol 3-phosphate | cytoplasm | 2.3.1.51 | g.31992.CDS.4002 or g.31992.CDS.3100 or g.31992.CDS.715 or g.31992.CDS.4623 or g.31992.CDS.4113 | -
CDP-diacylglycerol synthetase (n-C16:0) | CTP + H+ + 1,2-dihexadecanoyl-sn-glycerol 3-phosphate => CDP-1,2-dihexadecanoylglycerol + Diphosphate | cytoplasm | 2.7.7.41 | g.31992.CDS.1348 | -
Phosphatidylglycerol synthase (n-C16:0) | CDP-1,2-dihexadecanoylglycerol + Glycerol 3-phosphate => CMP + H+ + Phosphatidylglycerophosphate (dihexadecanoyl, n-C16:0) | cytoplasm | 2.7.8.5 | g.31992.CDS.693 or g.31992.CDS.54 or g.31992.CDS.2035 or g.31992.CDS.3191 | -
Phosphatidylserine syntase (n-C16:0) | CDP-1,2-dihexadecanoylglycerol + L-serine => CMP + H+ + phosphatidylserine (dihexadecanoyl, n-C16:0) | cytoplasm | 2.7.8.8 | g.31992.CDS.2411 | -
Phosphatidylserine decarboxylase (n-C16:0) | H+ + phosphatidylserine (dihexadecanoyl, n-C16:0) => CO2 + phosphatidylethanolamine (dihexadecanoyl, n-C16:0) | cytoplasm | 4.1.1.65 | g.31992.CDS.2165 | -
1-hexadecanoyl-sn-glycerol 3-phosphate O-acyltransferase (n-C16:0) | 1-hexadecanoyl-sn-glycerol 3-phosphate + Palmitoyl-ACP (n-C16:0ACP) => acyl carrier protein + 1,2-dihexadecanoyl-sn-glycerol 3-phosphate | cytoplasm | 2.3.1.51 | g.31992.CDS.4002 or g.31992.CDS.715 or g.31992.CDS.4623 or g.31992.CDS.3100 or g.31992.CDS.4113 | -
Lysophospholipase L1 (2-acylglycerophosphotidate, n-C16:0) | 1-hexadecanoyl-sn-glycerol 3-phosphate + H2O => Glycerol 3-phosphate + H+ + Hexadecanoate (n-C16:0) | cytoplasm | 3.1.1.5 | g.31992.CDS.1237 or g.31992.CDS.830 | -
glycerol-3-phosphate acyltransferase (C16:1) | Glycerol 3-phosphate + cis-hexadec-9-enoyl-[acyl-carrier protein] (n-C16:1) => 1-hexadec-9-enoyl-sn-glycerol 3-phosphate + acyl carrier protein | cytoplasm | 2.3.1.15 | g.31992.CDS.4013 | -
1-hexadec-7-enoyl-sn-glycerol 3-phosphate O-acyltransferase (n-C16:1) | 1-hexadec-9-enoyl-sn-glycerol 3-phosphate + cis-hexadec-9-enoyl-[acyl-carrier protein] (n-C16:1) => acyl carrier protein + 1,2-dihexadec-9-enoyl-sn-glycerol 3-phosphate | cytoplasm | 2.3.1.51 | g.31992.CDS.4002 or g.31992.CDS.4113 or g.31992.CDS.3100 or g.31992.CDS.4623 or g.31992.CDS.715 | -
CDP-diacylglycerol synthetase (n-C16:1) | CTP + H+ + 1,2-dihexadec-9-enoyl-sn-glycerol 3-phosphate => CDP-1,2-dihexadec-9-enoylglycerol + Diphosphate | cytoplasm | 2.7.7.41 | g.31992.CDS.1348 | -
Phosphatidylglycerol synthase (n-C16:1) | CDP-1,2-dihexadec-9-enoylglycerol + Glycerol 3-phosphate => CMP + H+ + Phosphatidylglycerophosphate (dihexadec-9-enoyl, n-C16:1) | cytoplasm | 2.7.8.5 | g.31992.CDS.693 or g.31992.CDS.54 or g.31992.CDS.3191 or g.31992.CDS.2035 | -
Phosphatidylserine syntase (n-C16:1) | CDP-1,2-dihexadec-9-enoylglycerol + L-serine => CMP + H+ + phosphatidylserine (dihexadec-9-enoyl, n-C16:1) | cytoplasm | 2.7.8.8 | g.31992.CDS.2411 | -
Phosphatidylserine decarboxylase (n-C16:1) | H+ + phosphatidylserine (dihexadec-9-enoyl, n-C16:1) => CO2 + phosphatidylethanolamine (dihexadec-9enoyl, n-C16:1) | cytoplasm | 4.1.1.65 | g.31992.CDS.2165 | -
Lysophospholipase L1 (2-acylglycerophosphotidate, n-C16:1) | 1-hexadec-9-enoyl-sn-glycerol 3-phosphate + H2O => Glycerol 3-phosphate + H+ + Hexadecenoate (n-C16:1) | cytoplasm | 3.1.1.5 | g.31992.CDS.1237 or g.31992.CDS.830 | -
glycerol-3-phosphate acyltransferase (C18:0) | Glycerol 3-phosphate + Octadecanoyl-ACP (n-C18:0ACP) => 1-octadecanoyl-sn-glycerol 3-phosphate + acyl carrier protein | cytoplasm | 2.3.1.15 | g.31992.CDS.4013 | -
1-octadecanoyl-sn-glycerol 3-phosphate O-acyltransferase (n-C18:0) | 1-octadecanoyl-sn-glycerol 3-phosphate + Octadecanoyl-ACP (n-C18:0ACP) => acyl carrier protein + 1,2-dioctadecanoyl-sn-glycerol 3-phosphate | cytoplasm | 2.3.1.51 | g.31992.CDS.3100 or g.31992.CDS.4623 or g.31992.CDS.715 or g.31992.CDS.4113 or g.31992.CDS.4002 | -
Lysophospholipase L1 (2-acylglycerophosphotidate, n-C18:0) | 1-octadecanoyl-sn-glycerol 3-phosphate + H2O => Glycerol 3-phosphate + H+ + octadecanoate (n-C18:0) | cytoplasm | 3.1.1.5 | g.31992.CDS.830 or g.31992.CDS.1237 | -
glycerol-3-phosphate acyltransferase (C18:1) | Glycerol 3-phosphate + cis-octadec-11-enoyl-[acyl-carrier protein] (n-C18:1) => 1-octadec-11-enoyl-sn-glycerol 3-phosphate + acyl carrier protein | cytoplasm | 2.3.1.15 | g.31992.CDS.4013 | -
1-octadec-7-enoyl-sn-glycerol 3-phosphate O-acyltransferase (n-C18:1) | 1-octadec-11-enoyl-sn-glycerol 3-phosphate + cis-octadec-11-enoyl-[acyl-carrier protein] (n-C18:1) => acyl carrier protein + 1,2-dioctadec-11-enoyl-sn-glycerol 3-phosphate | cytoplasm | 2.3.1.51 | g.31992.CDS.4002 or g.31992.CDS.4113 or g.31992.CDS.4623 or g.31992.CDS.715 or g.31992.CDS.3100 | -
CDP-diacylglycerol synthetase (n-C18:1) | CTP + H+ + 1,2-dioctadec-11-enoyl-sn-glycerol 3-phosphate => CDP-1,2-dioctadec-11-enoylglycerol + Diphosphate | cytoplasm | 2.7.7.41 | g.31992.CDS.1348 | -
Phosphatidylglycerol synthase (n-C18:1) | CDP-1,2-dioctadec-11-enoylglycerol + Glycerol 3-phosphate => CMP + H+ + Phosphatidylglycerophosphate (dioctadec-11-enoyl, n-C18:1) | cytoplasm | 2.7.8.5 | g.31992.CDS.54 or g.31992.CDS.693 or g.31992.CDS.3191 or g.31992.CDS.2035 | -
Phosphatidylserine syntase (n-C18:1) | CDP-1,2-dioctadec-11-enoylglycerol + L-serine => CMP + H+ + phosphatidylserine (dioctadec-11-enoyl, n-C18:1) | cytoplasm | 2.7.8.8 | g.31992.CDS.2411 | -
Phosphatidylserine decarboxylase (n-C18:1) | H+ + phosphatidylserine (dioctadec-11-enoyl, n-C18:1) => CO2 + phosphatidylethanolamine (dioctadec-11-enoyl, n-C18:1) | cytoplasm | 4.1.1.65 | g.31992.CDS.2165 | -
Lysophospholipase L1 (2-acylglycerophosphotidate, n-C18:1) | 1-octadec-11-enoyl-sn-glycerol 3-phosphate + H2O => Glycerol 3-phosphate + H+ + octadecenoate (n-C18:1) | cytoplasm | 3.1.1.5 | g.31992.CDS.830 or g.31992.CDS.1237 | -
anteisopentadecanoyl-glycerol-3-phosphate O-acyltransferase | fa4coa,Anteiso-C15:0 CoA Anteisopentadecanoyl-CoA + Glycerol 3-phosphate + H+ => 1-anteisopentadecanoyl-sn-glycerol 3-phosphate (12-methyl-tetradecanoyl, anteiso-C15) + CoA | cytoplasm | 2.3.1.15 | g.31992.CDS.4013 | -
anteisopentadecanoyl-1-acylglycerol-3-phosphate O-acyltransferase | 1-anteisopentadecanoyl-sn-glycerol 3-phosphate (12-methyl-tetradecanoyl, anteiso-C15) + fa4coa,Anteiso-C15:0 CoA Anteisopentadecanoyl-CoA => CoA + H+ + 1,2-dianteisopentadecanoyl-sn-glycerol 3-phosphate (12-methyl-tetradecanoyl, anteiso-C15) | cytoplasm | 2.3.1.51 | g.31992.CDS.4113 or g.31992.CDS.3100 or g.31992.CDS.715 or g.31992.CDS.4623 or g.31992.CDS.4002 | -
anteisopentadecanoyl-phosphatidate cytidylyltransferase | CTP + H+ + 1,2-dianteisopentadecanoyl-sn-glycerol 3-phosphate (12-methyl-tetradecanoyl, anteiso-C15) => CDP-1,2-dianteisopentadecanoylglycerol (12-methyl-tetradecanoyl, anteiso-C15) + Diphosphate | cytoplasm | 2.7.7.41 | g.31992.CDS.1348 | -
anteisopentadecanoyl-CDPdiacylglycerolsn-glycerol-3-phosphate 3-phosphatidyltransferase | CDP-1,2-dianteisopentadecanoylglycerol (12-methyl-tetradecanoyl, anteiso-C15) + Glycerol 3-phosphate => CMP + H+ + Phosphatidylglycerophosphate (12-methyl-tetradecanoyl, anteiso-C15) | cytoplasm | 2.7.8.5 | g.31992.CDS.3191 or g.31992.CDS.2035 or g.31992.CDS.54 or g.31992.CDS.693 | -
anteisopentadecanoyl-CDPdiacylglycerol-serine O-phosphatidyltransferase | CDP-1,2-dianteisopentadecanoylglycerol (12-methyl-tetradecanoyl, anteiso-C15) + L-serine => CMP + H+ + Phosphatidylserine (12-methyl-tetradecanoyl, anteiso-C15) | cytoplasm | 2.7.8.8 | g.31992.CDS.2411 | -
anteisopentadecanoyl-phosphatidylserine decarboxylase | H+ + Phosphatidylserine (12-methyl-tetradecanoyl, anteiso-C15) => CO2 + Phosphatidylethanolamine (12-methyl-tetradecanoyl, anteiso-C15) | cytoplasm | 4.1.1.65 | g.31992.CDS.2165 | -
anteisoheptadecanoyl-glycerol-3-phosphate O-acyltransferase | fa12coa,Anteiso-C17:0 CoA Anteisoheptadecanoyl-CoA + Glycerol 3-phosphate => 1-anteisoheptadecanoyl-sn-glycerol 3-phosphate (14-methyl-hexadecanoyl, anteiso-C17) + CoA | cytoplasm | 2.3.1.15 | g.31992.CDS.4013 | -
anteisoheptadecanoyl-1-acylglycerol-3-phosphate O-acyltransferase | 1-anteisoheptadecanoyl-sn-glycerol 3-phosphate (14-methyl-hexadecanoyl, anteiso-C17) + fa12coa,Anteiso-C17:0 CoA Anteisoheptadecanoyl-CoA => CoA + 1,2-dianteisoheptadecanoyl-sn-glycerol 3-phosphate (14-methyl-hexadecanoyl, anteiso-C17) | cytoplasm | 2.3.1.51 | g.31992.CDS.4623 or g.31992.CDS.715 or g.31992.CDS.3100 or g.31992.CDS.4113 or g.31992.CDS.4002 | -
anteisoheptadecanoyl-phosphatidate cytidylyltransferase | CTP + H+ + 1,2-dianteisoheptadecanoyl-sn-glycerol 3-phosphate (14-methyl-hexadecanoyl, anteiso-C17) => CDP-1,2-dianteisoheptadecanoylglycerol (14-methyl-hexadecanoyl, anteiso-C17) + Diphosphate | cytoplasm | 2.7.7.41 | g.31992.CDS.1348 | -
anteisoheptadecanoyl-CDPdiacylglycerolsn-glycerol-3-phosphate 3-phosphatidyltransferase | CDP-1,2-dianteisoheptadecanoylglycerol (14-methyl-hexadecanoyl, anteiso-C17) + Glycerol 3-phosphate => CMP + H+ + Phosphatidylglycerophosphate (14-methyl-hexadecanoyl, anteiso-C17) | cytoplasm | 2.7.8.5 | g.31992.CDS.693 or g.31992.CDS.54 or g.31992.CDS.2035 or g.31992.CDS.3191 | -
anteisoheptadecanoyl-Phosphatidylglycerophosphate phosphohydrolase | H2O + Phosphatidylglycerophosphate (14-methyl-hexadecanoyl, anteiso-C17) => Phosphatidylglycerol (14-methyl-hexadecanoyl, anteiso-C17) + phosphate | cytoplasm | 3.1.3.27 | - | -
anteisoheptadecanoyl-CDPdiacylglycerol-serine O-phosphatidyltransferase | CDP-1,2-dianteisoheptadecanoylglycerol (14-methyl-hexadecanoyl, anteiso-C17) + L-serine => CMP + H+ + Phosphatidylserine (14-methyl-hexadecanoyl, anteiso-C17) | cytoplasm | 2.7.8.8 | g.31992.CDS.2411 | -
anteisoheptadecanoyl-phosphatidylserine decarboxylase | H+ + Phosphatidylserine (14-methyl-hexadecanoyl, anteiso-C17) => CO2 + Phosphatidylethanolamine (14-methyl-hexadecanoyl, anteiso-C17) | cytoplasm | 4.1.1.65 | g.31992.CDS.2165 | -
isotetradecanoyl-glycerol-3-phosphate O-acyltransferase | Glycerol 3-phosphate + H+ + fa1coa,Iso-C14:0 CoA Isotetradecanoyl-CoA => 1-isotetradecanoyl-sn-glycerol 3-phosphate (12-methyl-tridecanoyl, iso-C14) + CoA | cytoplasm | 2.3.1.15 | g.31992.CDS.4013 | -
isotetradecanoyl-1-acylglycerol-3-phosphate O-acyltransferase | 1-isotetradecanoyl-sn-glycerol 3-phosphate (12-methyl-tridecanoyl, iso-C14) + fa1coa,Iso-C14:0 CoA Isotetradecanoyl-CoA => CoA + H+ + 1,2-diisotetradecanoyl-sn-glycerol 3-phosphate (12-methyl-tridecanoyl, iso-C14) | cytoplasm | 2.3.1.51 | g.31992.CDS.4113 or g.31992.CDS.3100 or g.31992.CDS.4623 or g.31992.CDS.715 or g.31992.CDS.4002 | -
isotetradecanoyl-phosphatidate cytidylyltransferase | CTP + H+ + 1,2-diisotetradecanoyl-sn-glycerol 3-phosphate (12-methyl-tridecanoyl, iso-C14) => CDP-1,2-diisotetradecanoylglycerol (12-methyl-tridecanoyl, iso-C14) + Diphosphate | cytoplasm | 2.7.7.41 | g.31992.CDS.1348 | -
isotetradecanoyl-CDPdiacylglycerolsn-glycerol-3-phosphate 3-phosphatidyltransferase | CDP-1,2-diisotetradecanoylglycerol (12-methyl-tridecanoyl, iso-C14) + Glycerol 3-phosphate => CMP + H+ + Phosphatidylglycerophosphate (12-methyltridecanoyl, iso-C14) | cytoplasm | 2.7.8.5 | g.31992.CDS.2035 or g.31992.CDS.3191 or g.31992.CDS.54 or g.31992.CDS.693 | -
isotetradecanoyl-CDPdiacylglycerol-serine O-phosphatidyltransferase | CDP-1,2-diisotetradecanoylglycerol (12-methyl-tridecanoyl, iso-C14) + L-serine => CMP + H+ + Phosphatidylserine (12-methyl-tridecanoyl, iso-C14) | cytoplasm | 2.7.8.8 | g.31992.CDS.2411 | -
isotetradecanoyl-phosphatidylserine decarboxylase | H+ + Phosphatidylserine (12-methyl-tridecanoyl, iso-C14) => CO2 + Phosphatidylethanolamine (12-methyl-tridecanoyl, iso-C14) | cytoplasm | 4.1.1.65 | g.31992.CDS.2165 | -
isopentadecanoyl-glycerol-3-phosphate O-acyltransferase | Glycerol 3-phosphate + H+ + fa3coa,Iso-C15:0 CoA Isopentadecanoyl-CoA => 1-isopentadecanoyl-sn-glycerol 3-phosphate (13-methyl-tetradecanoyl, iso-C15) + CoA | cytoplasm | 2.3.1.15 | g.31992.CDS.4013 | -
isopentadecanoyl-1-acylglycerol-3-phosphate O-acyltransferase | 1-isopentadecanoyl-sn-glycerol 3-phosphate (13-methyl-tetradecanoyl, iso-C15) + fa3coa,Iso-C15:0 CoA Isopentadecanoyl-CoA => CoA + H+ + 1,2-diisopentadecanoyl-sn-glycerol 3-phosphate (13-methyl-tetradecanoyl, iso-C15) | cytoplasm | 2.3.1.51 | g.31992.CDS.4113 or g.31992.CDS.4623 or g.31992.CDS.715 or g.31992.CDS.3100 or g.31992.CDS.4002 | -
isopentadecanoyl-phosphatidate cytidylyltransferase | CTP + H+ + 1,2-diisopentadecanoyl-sn-glycerol 3-phosphate (13-methyl-tetradecanoyl, iso-C15) => CDP-1,2-diisopentadecanoylglycerol (13-methyl-tetradecanoyl, iso-C15) + Diphosphate | cytoplasm | 2.7.7.41 | g.31992.CDS.1348 | -
isopentadecanoyl-CDPdiacylglycerolsn-glycerol-3-phosphate 3-phosphatidyltransferase | CDP-1,2-diisopentadecanoylglycerol (13-methyl-tetradecanoyl, iso-C15) + Glycerol 3-phosphate => CMP + H+ + Phosphatidylglycerophosphate (13-methyltetradecanoyl, iso-C15) | cytoplasm | 2.7.8.5 | g.31992.CDS.3191 or g.31992.CDS.2035 or g.31992.CDS.693 or g.31992.CDS.54 | -
isopentadecanoyl-CDPdiacylglycerol-serine O-phosphatidyltransferase | CDP-1,2-diisopentadecanoylglycerol (13-methyl-tetradecanoyl, iso-C15) + L-serine => CMP + H+ + Phosphatidylserine (13-methyl-tetradecanoyl, iso-C15) | cytoplasm | 2.7.8.8 | g.31992.CDS.2411 | -
isopentadecanoyl-phosphatidylserine decarboxylase | H+ + Phosphatidylserine (13-methyl-tetradecanoyl, iso-C15) => CO2 + Phosphatidylethanolamine (13-methyl-tetradecanoyl, iso-C15) | cytoplasm | 4.1.1.65 | g.31992.CDS.2165 | -
isohexadecanoyl-glycerol-3-phosphate O-acyltransferase | Glycerol 3-phosphate + H+ + fa6coa,Iso-C16:0 CoA Isohexadecanoyl-CoA => 1-isohexadecanoyl-sn-glycerol 3-phosphate (14-methyl-pentadecanoyl, iso-C16) + CoA | cytoplasm | 2.3.1.15 | g.31992.CDS.4013 | -
isohexadecanoyl-1-acylglycerol-3-phosphate O-acyltransferase | 1-isohexadecanoyl-sn-glycerol 3-phosphate (14-methyl-pentadecanoyl, iso-C16) + fa6coa,Iso-C16:0 CoA Isohexadecanoyl-CoA => CoA + H+ + 1,2-diisohexadecanoyl-sn-glycerol 3-phosphate (14-methyl-pentadecanoyl, iso-C16) | cytoplasm | 2.3.1.51 | g.31992.CDS.4002 or g.31992.CDS.4623 or g.31992.CDS.715 or g.31992.CDS.3100 or g.31992.CDS.4113 | -
isohexadecanoyl-phosphatidate cytidylyltransferase | CTP + H+ + 1,2-diisohexadecanoyl-sn-glycerol 3-phosphate (14-methyl-pentadecanoyl, iso-C16) => CDP-1,2-diisohexadecanoylglycerol (14-methyl-pentadecanoyl, iso-C16) + Diphosphate | cytoplasm | 2.7.7.41 | g.31992.CDS.1348 | -
isohexadecanoyl-CDPdiacylglycerolsn-glycerol-3-phosphate 3-phosphatidyltransferase | CDP-1,2-diisohexadecanoylglycerol (14-methyl-pentadecanoyl, iso-C16) + Glycerol 3-phosphate => CMP + H+ + Phosphatidylglycerophosphate (14-methylpentadecanoyl, iso-C16) | cytoplasm | 2.7.8.5 | g.31992.CDS.2035 or g.31992.CDS.3191 or g.31992.CDS.54 or g.31992.CDS.693 | -
isohexadecanoyl-CDPdiacylglycerol-serine O-phosphatidyltransferase | CDP-1,2-diisohexadecanoylglycerol (14-methyl-pentadecanoyl, iso-C16) + L-serine => CMP + H+ + Phosphatidylserine (14-methyl-pentadecanoyl, iso-C16) | cytoplasm | 2.7.8.8 | g.31992.CDS.2411 | -
isohexadecanoyl-phosphatidylserine decarboxylase | H+ + Phosphatidylserine (14-methyl-pentadecanoyl, iso-C16) => CO2 + Phosphatidylethanolamine (14-methyl-pentadecanoyl, iso-C16) | cytoplasm | 4.1.1.65 | g.31992.CDS.2165 | -
isoheptadecanoyl-glycerol-3-phosphate O-acyltransferase | Glycerol 3-phosphate + fa11coa, Iso-C17:0 CoA Isoheptadecanoyl-CoA => 1-isoheptadecanoyl-sn-glycerol 3-phosphate (15-methyl-hexadecanoyl, iso-C17) + CoA | cytoplasm | 2.3.1.15 | g.31992.CDS.4013 | -
isoheptadecanoyl-1-acylglycerol-3-phosphate O-acyltransferase | 1-isoheptadecanoyl-sn-glycerol 3-phosphate (15-methyl-hexadecanoyl, iso-C17) + fa11coa, Iso-C17:0 CoA Isoheptadecanoyl-CoA => CoA + 1,2-diisoheptadecanoyl-sn-glycerol 3-phosphate (15-methyl-hexadecanoyl, iso-C17) | cytoplasm | 2.3.1.51 | g.31992.CDS.4113 or g.31992.CDS.3100 or g.31992.CDS.4623 or g.31992.CDS.715 or g.31992.CDS.4002 | -
isoheptadecanoyl-phosphatidate cytidylyltransferase | CTP + H+ + 1,2-diisoheptadecanoyl-sn-glycerol 3-phosphate (15-methyl-hexadecanoyl, iso-C17) => CDP-1,2-diisoheptadecanoylglycerol (15-methyl-hexadecanoyl, iso-C17) + Diphosphate | cytoplasm | 2.7.7.41 | g.31992.CDS.1348 | -
isoheptadecanoyl-CDPdiacylglycerolsn-glycerol-3-phosphate 3-phosphatidyltransferase | CDP-1,2-diisoheptadecanoylglycerol (15-methyl-hexadecanoyl, iso-C17) + Glycerol 3-phosphate => CMP + H+ + Phosphatidylglycerophosphate (15-methyl-hexadecanoyl, iso-C17) | cytoplasm | 2.7.8.5 | g.31992.CDS.3191 or g.31992.CDS.2035 or g.31992.CDS.693 or g.31992.CDS.54 | -
isoheptadecanoyl-Phosphatidylglycerophosphate phosphohydrolase | H2O + Phosphatidylglycerophosphate (15-methyl-hexadecanoyl, iso-C17) => Phosphatidylglycerol (15-methyl-hexadecanoyl, iso-C17) + phosphate | cytoplasm | 3.1.3.27 | - | -
isoheptadecanoyl-CDPdiacylglycerol-serine O-phosphatidyltransferase | CDP-1,2-diisoheptadecanoylglycerol (15-methyl-hexadecanoyl, iso-C17) + L-serine => CMP + H+ + Phosphatidylserine (15-methyl-hexadecanoyl, iso-C17) | cytoplasm | 2.7.8.8 | g.31992.CDS.2411 | -
isoheptadecanoyl-phosphatidylserine decarboxylase | H+ + Phosphatidylserine (15-methyl-hexadecanoyl, iso-C17) => CO2 + Phosphatidylethanolamine (15-methyl-hexadecanoyl, iso-C17) | cytoplasm | 4.1.1.65 | g.31992.CDS.2165 | -
glycerol-3-phosphate cytidylyltransferase | CTP + Glycerol 3-phosphate + H+ => CDPglycerol + Diphosphate | cytoplasm | 2.7.7.39 | - | -
Glycerol-3-Phosphate Dehydrogenase (NAD) | Glycerol 3-phosphate + NAD+ <=> Dihydroxyacetone phosphate + H+ + NADH | cytoplasm | 1.1.1.94 | g.31992.CDS.769 or g.31992.CDS.769 | -
glycerol-3-phosphate dehydrogenase (NADP) | Glycerol 3-phosphate + NADP+ => Dihydroxyacetone phosphate + H+ + NADPH | cytoplasm | 1.1.1.94 | g.31992.CDS.769 or g.31992.CDS.769 | -
glycerol 3 phosphate dehydrogenase FAD irreversible | FAD + Glycerol 3-phosphate => Dihydroxyacetone phosphate + FADH2 | cytoplasm | - | g.31992.CDS.1498 or g.31992.CDS.2677 | -
Phosphatidylserine syntase (n-C18:0) | CDP-1,2-dioctadecanoylglycerol + L-serine => CMP + H+ + phosphatidylserine (dioctadecanoyl, n-C18:0) | cytoplasm | 2.7.8.8 | g.31992.CDS.2411 | -
Phosphatidylserine decarboxylase (n-C18:0) | H+ + phosphatidylserine (dioctadecanoyl, n-C18:0) => CO2 + phosphatidylethanolamine (dioctadecanoyl, n-C18:0) | cytoplasm | 4.1.1.65 | g.31992.CDS.2165 | -
6-carboxyhexanoate-CoA ligase | ATP + CoA + Pimelate => AMP + Pimeloyl-CoA + Diphosphate | cytoplasm | 6.2.1.14 | - | -
Glycerophosphodiester Phosphodiesterase (Glycerophosphocholine) | sn-Glycero-3-phosphocholine + H2O => Choline + Glycerol 3-phosphate + H+ | cytoplasm | 3.1.4.2, 3.1.4.46 | g.31992.CDS.1612 or g.31992.CDS.3030 | -
Lysophospholipase L1 (2-acylglycerophosphoethanolamine, n-C12:0) | 1-Acyl-sn-glycero-3-phosphoethanolamine (n-C12:0) + H2O => laurate + sn-Glycero-3-phosphoethanolamine + H+ | cytoplasm | 3.1.1.5 | g.31992.CDS.1237 or g.31992.CDS.830 | -
Glycerophosphodiester phosphodiesterase (Glycerophosphoethanolamine) | sn-Glycero-3-phosphoethanolamine + H2O => Ethanolamine + Glycerol 3-phosphate + H+ | cytoplasm | 3.1.4.46 | g.31992.CDS.3030 or g.31992.CDS.1612 | -
Lysophospholipase L1 (2-acylglycerophosphoethanolamine, n-C14:0) | 1-Acyl-sn-glycero-3-phosphoethanolamine (n-C14:0) + H2O => sn-Glycero-3-phosphoethanolamine + H+ + tetradecanoate (n-C14:0) | cytoplasm | 3.1.1.5 | g.31992.CDS.1237 or g.31992.CDS.830 | -
Lysophospholipase L1 (2-acylglycerophosphoethanolamine, n-C14:1) | 1-Acyl-sn-glycero-3-phosphoethanolamine (n-C14:1) + H2O => sn-Glycero-3-phosphoethanolamine + H+ + tetradecenoate (n-C14:1) | cytoplasm | 3.1.1.5 | g.31992.CDS.1237 or g.31992.CDS.830 | -
Lysophospholipase L1 (2-acylglycerophosphoethanolamine, n-C16:0) | 1-Acyl-sn-glycero-3-phosphoethanolamine (n-C16:0) + H2O => sn-Glycero-3-phosphoethanolamine + H+ + Hexadecanoate (n-C16:0) | cytoplasm | 3.1.1.5 | g.31992.CDS.830 or g.31992.CDS.1237 | -
Lysophospholipase L1 (2-acylglycerophosphoethanolamine, n-C16:1) | 1-Acyl-sn-glycero-3-phosphoethanolamine (n-C16:1) + H2O => sn-Glycero-3-phosphoethanolamine + H+ + Hexadecenoate (n-C16:1) | cytoplasm | 3.1.1.5 | g.31992.CDS.1237 or g.31992.CDS.830 | -
Lysophospholipase L1 (2-acylglycerophosphoethanolamine, n-C18:0) | 1-Acyl-sn-glycero-3-phosphoethanolamine (n-C18:0) + H2O => sn-Glycero-3-phosphoethanolamine + H+ + octadecanoate (n-C18:0) | cytoplasm | 3.1.1.5 | g.31992.CDS.830 or g.31992.CDS.1237 | -
Lysophospholipase L1 (2-acylglycerophosphoethanolamine, n-C18:1) | 1-Acyl-sn-glycero-3-phosphoethanolamine (n-C18:1) + H2O => sn-Glycero-3-phosphoethanolamine + H+ + octadecenoate (n-C18:1) | cytoplasm | 3.1.1.5 | g.31992.CDS.1237 or g.31992.CDS.830 | -
Lysophospholipase L1 (2-acylglycerophosphoglycerol, n-C12:0) | 1-Acyl-sn-glycero-3-phosphoglycerol (n-C12:0) + H2O => laurate + Glycerophosphoglycerol + H+ | cytoplasm | 3.1.1.5 | g.31992.CDS.830 or g.31992.CDS.1237 | -
Glycerophosphodiester phosphodiesterase (Glycerophosphoglycerol) | Glycerophosphoglycerol + H2O => Glycerol 3-phosphate + Glycerol + H+ | cytoplasm | 3.1.4.46 | g.31992.CDS.1612 or g.31992.CDS.3030 | -
Lysophospholipase L1 (2-acylglycerophosphoglycerol, n-C14:0) | 1-Acyl-sn-glycero-3-phosphoglycerol (n-C14:0) + H2O => Glycerophosphoglycerol + H+ + tetradecanoate (n-C14:0) | cytoplasm | 3.1.1.5 | g.31992.CDS.830 or g.31992.CDS.1237 | -
Lysophospholipase L1 (2-acylglycerophosphoglycerol, n-C14:1) | 1-Acyl-sn-glycero-3-phosphoglycerol (n-C14:1) + H2O => Glycerophosphoglycerol + H+ + tetradecenoate (n-C14:1) | cytoplasm | 3.1.1.5 | g.31992.CDS.830 or g.31992.CDS.1237 | -
Lysophospholipase L1 (2-acylglycerophosphoglycerol, n-C16:0) | 1-Acyl-sn-glycero-3-phosphoglycerol (n-C16:0) + H2O => Glycerophosphoglycerol + H+ + Hexadecanoate (n-C16:0) | cytoplasm | 3.1.1.5 | g.31992.CDS.1237 or g.31992.CDS.830 | -
Lysophospholipase L1 (2-acylglycerophosphoglycerol, n-C16:1) | 1-Acyl-sn-glycero-3-phosphoglycerol (n-C16:1) + H2O => Glycerophosphoglycerol + H+ + Hexadecenoate (n-C16:1) | cytoplasm | 3.1.1.5 | g.31992.CDS.1237 or g.31992.CDS.830 | -
Lysophospholipase L1 (2-acylglycerophosphoglycerol, n-C18:0) | 1-Acyl-sn-glycero-3-phosphoglycerol (n-C18:0) + H2O => Glycerophosphoglycerol + H+ + octadecanoate (n-C18:0) | cytoplasm | 3.1.1.5 | g.31992.CDS.1237 or g.31992.CDS.830 | -
Lysophospholipase L1 (2-acylglycerophosphoglycerol, n-C18:1) | 1-Acyl-sn-glycero-3-phosphoglycerol (n-C18:1) + H2O => Glycerophosphoglycerol + H+ + octadecenoate (n-C18:1) | cytoplasm | 3.1.1.5 | g.31992.CDS.1237 or g.31992.CDS.830 | -
Lysophospholipase L2 (2-acylglycerophosphotidate, n-C12:0) | 2-dodecanoyl-sn-glycerol 3-phosphate + H2O => laurate + Glycerol 3-phosphate + 2 H+ | cytoplasm | 3.1.1.5 | g.31992.CDS.830 or g.31992.CDS.1237 | -
Lysophospholipase L2 (2-acylglycerophosphotidate, n-C14:0) | 2-tetradecanoyl-sn-glycerol 3-phosphate + H2O => Glycerol 3-phosphate + 2 H+ + tetradecanoate (n-C14:0) | cytoplasm | 3.1.1.5 | g.31992.CDS.1237 or g.31992.CDS.830 | -
Lysophospholipase L2 (2-acylglycerophosphotidate, n-C14:1) | 2-tetradec-7-enoyl-sn-glycerol 3-phosphate + H2O => Glycerol 3-phosphate + 2 H+ + tetradecenoate (n-C14:1) | cytoplasm | 3.1.1.5 | g.31992.CDS.830 or g.31992.CDS.1237 | -
Lysophospholipase L2 (2-acylglycerophosphotidate, n-C16:0) | 2-hexadecanoyl-sn-glycerol 3-phosphate + H2O => Glycerol 3-phosphate + 2 H+ + Hexadecanoate (n-C16:0) | cytoplasm | 3.1.1.5 | g.31992.CDS.830 or g.31992.CDS.1237 | -
Lysophospholipase L2 (2-acylglycerophosphotidate, n-C16:1) | 2-hexadec-9-enoyl-sn-glycerol 3-phosphate + H2O => Glycerol 3-phosphate + 2 H+ + Hexadecenoate (n-C16:1) | cytoplasm | 3.1.1.5 | g.31992.CDS.1237 or g.31992.CDS.830 | -
Lysophospholipase L2 (2-acylglycerophosphotidate, n-C18:0) | 2-octadecanoyl-sn-glycerol 3-phosphate + H2O => Glycerol 3-phosphate + 2 H+ + octadecanoate (n-C18:0) | cytoplasm | 3.1.1.5 | g.31992.CDS.830 or g.31992.CDS.1237 | -
Lysophospholipase L2 (2-acylglycerophosphotidate, n-C18:1) | 2-octadec-11-enoyl-sn-glycerol 3-phosphate + H2O => Glycerol 3-phosphate + 2 H+ + octadecenoate (n-C18:1) | cytoplasm | 3.1.1.5 | g.31992.CDS.830 or g.31992.CDS.1237 | -
Lysophospholipase L2 (2-acylglycerophosphoethanolamine, n-C12:0) | 2-Acyl-sn-glycero-3-phosphoethanolamine (n-C12:0) + H2O => laurate + sn-Glycero-3-phosphoethanolamine + H+ | cytoplasm | 3.1.1.5 | g.31992.CDS.1237 or g.31992.CDS.830 | -
Lysophospholipase L2 (2-acylglycerophosphoethanolamine, n-C14:0) | 2-Acyl-sn-glycero-3-phosphoethanolamine (n-C14:0) + H2O => sn-Glycero-3-phosphoethanolamine + H+ + tetradecanoate (n-C14:0) | cytoplasm | 3.1.1.5 | g.31992.CDS.830 or g.31992.CDS.1237 | -
Lysophospholipase L2 (2-acylglycerophosphoethanolamine, n-C14:1) | 2-Acyl-sn-glycero-3-phosphoethanolamine (n-C14:1) + H2O => sn-Glycero-3-phosphoethanolamine + H+ + tetradecenoate (n-C14:1) | cytoplasm | 3.1.1.5 | g.31992.CDS.1237 or g.31992.CDS.830 | -
Lysophospholipase L2 (2-acylglycerophosphoethanolamine, n-C16:0) | 2-Acyl-sn-glycero-3-phosphoethanolamine (n-C16:0) + H2O => sn-Glycero-3-phosphoethanolamine + H+ + Hexadecanoate (n-C16:0) | cytoplasm | 3.1.1.5 | g.31992.CDS.830 or g.31992.CDS.1237 | -
Lysophospholipase L2 (2-acylglycerophosphoethanolamine, n-C16:1) | 2-Acyl-sn-glycero-3-phosphoethanolamine (n-C16:1) + H2O => sn-Glycero-3-phosphoethanolamine + H+ + Hexadecenoate (n-C16:1) | cytoplasm | 3.1.1.5 | g.31992.CDS.830 or g.31992.CDS.1237 | -
Lysophospholipase L2 (2-acylglycerophosphoethanolamine, n-C18:0) | 2-Acyl-sn-glycero-3-phosphoethanolamine (n-C18:0) + H2O => sn-Glycero-3-phosphoethanolamine + H+ + octadecanoate (n-C18:0) | cytoplasm | 3.1.1.5 | g.31992.CDS.1237 or g.31992.CDS.830 | -
Lysophospholipase L2 (2-acylglycerophosphoethanolamine, n-C18:1) | 2-Acyl-sn-glycero-3-phosphoethanolamine (n-C18:1) + H2O => sn-Glycero-3-phosphoethanolamine + H+ + octadecenoate (n-C18:1) | cytoplasm | 3.1.1.5 | g.31992.CDS.1237 or g.31992.CDS.830 | -
Lysophospholipase L2 (2-acylglycerophosphoglycerol, n-C12:0) | 2-Acyl-sn-glycero-3-phosphoglycerol (n-C12:0) + H2O => laurate + Glycerophosphoglycerol + H+ | cytoplasm | 3.1.1.5 | g.31992.CDS.830 or g.31992.CDS.1237 | -
Lysophospholipase L2 (2-acylglycerophosphoglycerol, n-C14:0) | 2-Acyl-sn-glycero-3-phosphoglycerol (n-C14:0) + H2O => Glycerophosphoglycerol + H+ + tetradecanoate (n-C14:0) | cytoplasm | 3.1.1.5 | g.31992.CDS.830 or g.31992.CDS.1237 | -
Lysophospholipase L2 (2-acylglycerophosphoglycerol, n-C14:1) | 2-Acyl-sn-glycero-3-phosphoglycerol (n-C14:1) + H2O => Glycerophosphoglycerol + H+ + tetradecenoate (n-C14:1) | cytoplasm | 3.1.1.5 | g.31992.CDS.1237 or g.31992.CDS.830 | -
Lysophospholipase L2 (2-acylglycerophosphoglycerol, n-C16:0) | 2-Acyl-sn-glycero-3-phosphoglycerol (n-C16:0) + H2O => Glycerophosphoglycerol + H+ + Hexadecanoate (n-C16:0) | cytoplasm | 3.1.1.5 | g.31992.CDS.1237 or g.31992.CDS.830 | -
Lysophospholipase L2 (2-acylglycerophosphoglycerol, n-C16:1) | 2-Acyl-sn-glycero-3-phosphoglycerol (n-C16:1) + H2O => Glycerophosphoglycerol + H+ + Hexadecenoate (n-C16:1) | cytoplasm | 3.1.1.5 | g.31992.CDS.830 or g.31992.CDS.1237 | -
Lysophospholipase L2 (2-acylglycerophosphoglycerol, n-C18:0) | 2-Acyl-sn-glycero-3-phosphoglycerol (n-C18:0) + H2O => Glycerophosphoglycerol + H+ + octadecanoate (n-C18:0) | cytoplasm | 3.1.1.5 | g.31992.CDS.830 or g.31992.CDS.1237 | -
Lysophospholipase L2 (2-acylglycerophosphoglycerol, n-C18:1) | 2-Acyl-sn-glycero-3-phosphoglycerol (n-C18:1) + H2O => Glycerophosphoglycerol + H+ + octadecenoate (n-C18:1) | cytoplasm | 3.1.1.5 | g.31992.CDS.830 or g.31992.CDS.1237 | -
Phosphoethanolamine Cytidyltransferase | CTP + O-phosphonatoethanaminium(1-) + H+ => CDP-ethanolamine(1-) + Diphosphate | cytoplasm | 2.7.7.14 | g.31992.CDS.379 | -

Genes: g.31992.CDS.254, g.31992.CDS.4207, g.31992.CDS.4113, g.31992.CDS.4623, g.31992.CDS.715, g.31992.CDS.3100, g.31992.CDS.4002, g.31992.CDS.1348, g.31992.CDS.4013, g.31992.CDS.769, g.31992.CDS.1498, g.31992.CDS.2677, g.31992.CDS.1417, g.31992.CDS.1612, g.31992.CDS.3030, g.31992.CDS.1237, g.31992.CDS.830, g.31992.CDS.379, g.31992.CDS.54, g.31992.CDS.693, g.31992.CDS.2035, g.31992.CDS.3191, g.31992.CDS.2165, g.31992.CDS.2411